One subsystem of iPneu (maureencarey/paradigm), a genome-scale metabolic model of an organism or community that the file does not name: 18 reactions and 1 gene.
The model file names no subsystems; reactions are grouped by the subsystem or pathway that their identifiers have in BiGG, VMH, KEGG or MetaCyc, so a group may be only a fragment of its pathway.

- Acetyl-CoA + D-Glucosamine 1-phosphate → N-Acetyl-D-glucosamine 1-phosphate + CoA + H+ in the cytoplasm. Glucosamine-1-phosphate N-acetyltransferase (EC 2.3.1.157, 2.3.1.4), no gene assigned.
- N-Acetyl-D-glucosamine 1-phosphate + H+ + UTP → Diphosphate + UDP-N-acetyl-D-glucosamine in the cytoplasm. UDP-N-acetylglucosamine diphosphorylase (EC 2.7.7.23), no gene assigned.
- GDP + H+ + D-Mannose 1-phosphate → GDP-D-mannose + Phosphate in the cytoplasm. Mannose-1-phosphate guanylyltransferase (GDP) (EC 2.7.7.22), no gene assigned.
- D-Glucose 1-phosphate + H+ + UTP → Diphosphate + UDPglucose in the cytoplasm. UTP-glucose-1-phosphate uridylyltransferase (irreversible) (EC 2.7.7.9, 2.7.7.64), encoded by M153_838000997.
- CTP + D-Glucose 1-phosphate + H+ → CDP-glucose + Diphosphate in the cytoplasm. Alpha-D-glucose cytidylyltransferase (EC 2.7.7.33), no gene assigned.
- DTTP + D-Glucose 1-phosphate + H+ → DTDPglucose + Diphosphate in the cytoplasm. Glucose-1-phosphate thymidylyltransferase (EC 2.7.7.24), no gene assigned.
- D-Glucosamine 1-phosphate → D-Glucosamine 6-phosphate in the cytoplasm. Phosphoglucosamine mutase (EC 5.4.2.10), no gene assigned.
- D-Fructose 6-phosphate + L-Glutamine → D-Glucosamine 6-phosphate + L-Glutamate in the cytoplasm. Glutamine-fructose-6-phosphate transaminase (EC 2.6.1.16), no gene assigned.
- ATP [cytoplasm] + CoA [cytoplasm] + H+ [extracellular] + Tetradecanoate (n-C14:0) [extracellular] → AMP [cytoplasm] + H+ [cytoplasm] + Diphosphate [cytoplasm] + Tetradecanoyl-CoA (n-C14:0CoA) [cytoplasm]. Fatty-acid-CoA ligase (tetradecanoate transport via vectoral Co-A coupling), no gene assigned.
- ATP [cytoplasm] + CoA [cytoplasm] + H+ [extracellular] + Tetradecenoate (n-C14:1) [extracellular] → AMP [cytoplasm] + H+ [cytoplasm] + Diphosphate [cytoplasm] + Tetradecenoyl-CoA (n-C14:1CoA) [cytoplasm]. Fatty-acid-CoA ligase (tetradecenoate transport via vectoral Co-A coupling), no gene assigned.
- ATP [cytoplasm] + CoA [cytoplasm] + H+ [extracellular] + Hexadecanoate (n-C16:0) [extracellular] → AMP [cytoplasm] + H+ [cytoplasm] + Palmitoyl-CoA (n-C16:0CoA) [cytoplasm] + Diphosphate [cytoplasm]. Fatty-acid-CoA ligase (hexadecanoate transport via vectoral Co-A coupling), no gene assigned.
- ATP [cytoplasm] + CoA [cytoplasm] + H+ [extracellular] + Octadecenoate (n-C18:1) [extracellular] → AMP [cytoplasm] + H+ [cytoplasm] + Octadecenoyl-CoA (n-C18:1CoA) [cytoplasm] + Diphosphate [cytoplasm]. Fatty-acid-CoA ligase (octadecenoate transport via vectoral Co-A coupling), no gene assigned.
- ATP [cytoplasm] + CoA [cytoplasm] + H+ [extracellular] + Hexanoate (n-C6:0) [extracellular] → AMP [cytoplasm] + H+ [cytoplasm] + Hexanoyl-CoA (n-C6:0CoA) [cytoplasm] + Diphosphate [cytoplasm]. Fatty-acid-CoA ligase (hexanoate transport via vectoral Co-A coupling), no gene assigned.
- ATP [cytoplasm] + CoA [cytoplasm] + Decanoate (n-C10:0) [extracellular] + H+ [extracellular] → AMP [cytoplasm] + Decanoyl-CoA (n-C10:0CoA) [cytoplasm] + H+ [cytoplasm] + Diphosphate [cytoplasm]. Fatty-acid-CoA ligase (decanoate transport via vectoral Co-A coupling), no gene assigned.
- ATP [cytoplasm] + CoA [cytoplasm] + H+ [extracellular] + Hexadecenoate (n-C16:1) [extracellular] → AMP [cytoplasm] + H+ [cytoplasm] + Hexadecenoyl-CoA (n-C16:1CoA) [cytoplasm] + Diphosphate [cytoplasm]. Fatty-acid-CoA ligase (hexadecenoate transport via vectoral Co-A coupling), no gene assigned.
- ATP [cytoplasm] + CoA [cytoplasm] + H+ [extracellular] + Octadecanoate (n-C18:0) [extracellular] → AMP [cytoplasm] + H+ [cytoplasm] + Diphosphate [cytoplasm] + Stearoyl-CoA (n-C18:0CoA) [cytoplasm]. Fatty-acid-CoA ligase (octadecanoate transport via vectoral Co-A coupling), no gene assigned.
- ATP [cytoplasm] + CoA [cytoplasm] + Dodecanoate (n-C12:0) [extracellular] + H+ [extracellular] → AMP [cytoplasm] + Dodecanoyl-CoA (n-C12:0CoA) [cytoplasm] + H+ [cytoplasm] + Diphosphate [cytoplasm]. Fatty-acid-CoA ligase (dodecanoate transport via vectoral Co-A coupling), no gene assigned.
- ATP [cytoplasm] + CoA [cytoplasm] + H+ [extracellular] + Octanoate (n-C8:0) [extracellular] → AMP [cytoplasm] + H+ [cytoplasm] + Octanoyl-CoA (n-C8:0CoA) [cytoplasm] + Diphosphate [cytoplasm]. Fatty-acid-CoA ligase (octanoate transport via vectoral Co-A coupling), no gene assigned.

Subsystem: Cell Envelope Biosynthesis